Aminobenzoate degradation in Clostridium kluyveri (strain NBRC 12016)
Subsystem of Path2Models BMID000000141050, a genome-scale metabolic model of Clostridium kluyveri (strain NBRC 12016). It holds 8 reactions and 3 genes.
The model assigns no subsystems; reactions are grouped by the KEGG pathway of their KEGG reaction, so a group may be only a fragment of its pathway. Arrows are two-way because the pipeline did not curate directions.

1. (S)-3-Hydroxybutanoyl-CoA hydro-lyase (MNXR1863_i), EC 4.2.1.-, 4.2.1.116, 4.2.1.17, 4.2.1.55
   H2O + crotonoyl-CoA(4-) ⇌ (S)-3-hydroxybutanoyl-CoA(4-)  (intracellular)
   Genes: CKR_0399 or MetaCyc_GJNQ_432_MONOMER

2. R07833 (MNXR60528_i), EC 2.3.1.-
   CoA + 3-hydroxy-5- oxohexanoyl-CoA ⇌ acetyl-CoA(4-) + (S)-3-hydroxybutanoyl-CoA(4-)  (intracellular)

3. 3-hydroxy-5-oxohexanoyl-CoA:acetate CoA-transferase (MNXR60527_i), EC 2.8.3.-, 2.8.3.8
   acetate + 3-hydroxy-5- oxohexanoyl-CoA ⇌ acetyl-CoA(4-) + 3-hydroxy-5-oxohexanoate  (intracellular)

4. R07831 (MNXR60526_i), EC 3.7.1.-
   H2O + Dihydrophloroglucinol ⇌ H(+) + 3-hydroxy-5-oxohexanoate  (intracellular)

5. Nitrile aminohydrolase (MNXR9872_i), EC 3.5.5.1, 3.5.5.5, 3.5.5.7
   2 H2O + benzonitrile ⇌ NH4(+) + benzoate  (intracellular)
   Genes: CKR_1770

6. Gallate carboxy-lyase (MNXR7057_i), EC 4.1.1.59
   H(+) + gallate ⇌ CO(2) + pyrogallol  (intracellular)

7. 1,2,3,5-Tetrahydroxybenzene:1,2,3-trihydroxybenzene hydroxytransferase (MNXR7438_i), EC 1.97.1.2
   pyrogallol + 1,2,3,5-tetrahydroxybenzene ⇌ phloroglucinol + 1,2,3,5-tetrahydroxybenzene  (intracellular)

8. dihydrophloroglucinol:NADP+ oxidoreductase (MNXR56606_i), EC 1.3.1.57
   H(+) + phloroglucinol + NADPH ⇌ Dihydrophloroglucinol + NADP(+)  (intracellular)

Genes: CKR_0399, MetaCyc_GJNQ_432_MONOMER, CKR_1770